Pathway: Tyrosine metabolism - Pseudoalteromonas sp. SD03
KEGG pathway pssd00350
Organism: Pseudoalteromonas sp. SD03 (Prokaryotes > Bacteria > other Gammaproteobacteria > Pseudoalteromonas)
Derived from the reference map by orthology, which does not show that the pathway is active here.
Only part of this genome's gene assignments is listed here.
Class: Metabolism > Amino acid metabolism

## Reactions
- L-Tyrosine <=> 3-(4-Hydroxyphenyl)pyruvate. L-Tyrosine + 2-Oxoglutarate <=> 3-(4-Hydroxyphenyl)pyruvate + L-Glutamate (R00734, EC 2.6.1.9). Catalysed by histidinol-phosphate aminotransferase: hisC (ABZP26_19745).
- 4-Maleylacetoacetate <=> 4-Fumarylacetoacetate (R03181, EC 5.2.1.2). Catalysed by maleylacetoacetate isomerase: maiA (ABZP26_17195).
